One subsystem of SB2B_base (Unsaif/metabolic_modelling_advancements), a genome-scale metabolic model of an organism or community that the file does not name: 19 reactions and 27 genes.
The model file names no subsystems; reactions are grouped by the subsystem or pathway that their identifiers have in BiGG, VMH, KEGG or MetaCyc, so a group may be only a fragment of its pathway.

1. Alcohol dehydrogenase (ethanol, NADP), EC 1.1.1.1, 1.1.1.184, 1.1.1.2
   Ethanol + NADP+ ⇌ Acetaldehyde + H+ + NADPH  (cytosol)
   Genes: WP_011760817.1

2. Enolase, EC 4.2.1.11
   D-Glycerate 2-phosphate ⇌ H2O + Phosphoenolpyruvate  (cytosol)
   Genes: WP_011759152.1

3. Pyruvate kinase, EC 2.7.1.40
   ADP + H+ + Phosphoenolpyruvate → ATP + Pyruvate  (cytosol)
   Genes: WP_011759927.1 or WP_011760091.1

4. Pyruvate dehydrogenase, EC 2.3.1.12
   CoA + NAD+ + Pyruvate → Acetyl-CoA + CO2 + NADH  (cytosol)
   Genes: (WP_011758496.1 and WP_011758497.1 and WP_011758498.1) or (WP_011758496.1 and WP_011758498.1 and WP_011759825.1)

5. Phosphoenolpyruvate synthase, EC 2.7.9.2
   ATP + H2O + Pyruvate → AMP + 2 H+ + Phosphoenolpyruvate + Phosphate  (cytosol)
   Genes: WP_011760185.1

6. Fructose-bisphosphate aldolase, EC 4.1.2.13
   D-Fructose 1,6-bisphosphate ⇌ Dihydroxyacetone phosphate + Glyceraldehyde 3-phosphate  (cytosol)
   Genes: WP_011760864.1

7. Triose-phosphate isomerase, EC 5.3.1.1
   Dihydroxyacetone phosphate ⇌ Glyceraldehyde 3-phosphate  (cytosol)
   Genes: WP_011759073.1

8. Glyceraldehyde-3-phosphate dehydrogenase, EC 1.2.1.59
   Glyceraldehyde 3-phosphate + NAD+ + Phosphate ⇌ 3-Phospho-D-glyceroyl phosphate + H+ + NADH  (cytosol)
   Genes: WP_011758614.1 or WP_011759919.1 or WP_011759921.1

9. Phosphoglycerate kinase, EC 2.7.2.3
   3-Phospho-D-glycerate + ATP ⇌ 3-Phospho-D-glyceroyl phosphate + ADP  (cytosol)
   Genes: WP_011760865.1

10. Fructose-bisphosphatase, EC 3.1.3.11
   D-Fructose 1,6-bisphosphate + H2O → D-Fructose 6-phosphate + Phosphate  (cytosol)
   Genes: WP_011758717.1

11. Glucose-6-phosphate isomerase, EC 5.3.1.9
   D-Glucose 6-phosphate ⇌ D-Fructose 6-phosphate  (cytosol)
   Genes: WP_011759029.1

12. Hexokinase (D-glucose:ATP), EC 2.7.1.2
   ATP + D-Glucose → ADP + D-Glucose 6-phosphate + H+  (cytosol)
   Genes: WP_011758804.1

13. PEPCK re, EC 4.1.1.32
   GTP + Oxaloacetate → CO2 + GDP + Phosphoenolpyruvate  (cytosol)
   Genes: WP_011758287.1

14. Phosphoglycerate mutase, EC 5.4.2.12
   D-Glycerate 2-phosphate ⇌ 3-Phospho-D-glycerate  (cytosol)
   Genes: WP_011758183.1 or WP_011758555.1 or WP_011758704.1

15. 1,4-alpha-glucan branching enzyme (glycogen -> bglycogen), EC 2.4.1.18
   Glycogen → Branching glycogen  (cytosol)
   Genes: WP_011760564.1

16. Glycogen debranching enzyme (bglycogen -> glycogen), EC 2.4.1.18
   Branching glycogen → Glycogen  (cytosol)
   Genes: WP_011760563.1

17. Glycogen phosphorylase
   Glycogen + Phosphate → D-Glucose 1-phosphate  (cytosol)
   Genes: WP_011760562.1 or WP_011760564.1

18. Glucose-1-phosphate adenylyltransferase, EC 2.7.7.27
   ATP + D-Glucose 1-phosphate + H+ → ADPglucose + Diphosphate  (cytosol)
   Genes: WP_011760561.1

19. Glycogen synthase (ADPGlc), EC 2.4.1.21
   ADPglucose → ADP + Glycogen + H+  (cytosol)
   Genes: WP_041410416.1

Subsystem: Glycolysis / Gluconeogenesis